One subsystem of Path2Models BMID000000141128, a genome-scale metabolic model of Pantoea sp. (strain At-9b): 108 reactions and 147 genes.
The model assigns no subsystems; reactions are grouped by the KEGG pathway of their KEGG reaction, so a group may be only a fragment of its pathway. Arrows are two-way because the pipeline did not curate directions.

1. ATP:pyruvate 2-O-phosphotransferase, EC 2.7.1.40
   pyruvate + ATP <=> H(+) + ADP + phosphoenolpyruvate  (intracellular)
   Genes: Pat9b_1674 or Pat9b_2301 or Pat9b_2933 or Pat9b_1660 or MetaCyc_GI0L_1725_MONOMER or MetaCyc_GI0L_2358_MONOMER

2. GTP:pyruvate 2-O-phosphotransferase, EC 2.7.1.40
   H(+) + pyruvate + GTP <=> H(+) + GDP(2-) + phosphoenolpyruvate  (intracellular)
   Genes: Pat9b_1674 or Pat9b_2301 or Pat9b_2933

3. 2'-Deoxyguanosine 5'-diphosphate:oxidized-thioredoxin 2'-oxidoreductase, EC 1.17.4.1
   thioredoxin + GDP(2-) <=> thioredoxin disulfide + H2O + dGDP  (intracellular)
   Genes: Pat9b_2710 or Pat9b_2711 or Pat9b_3024 or Pat9b_3025 or MetaCyc_GI0L_2772_MONOMER or MetaCyc_GI0L_3094_MONOMER

4. ATP:dGMP phosphotransferase, EC 2.7.4.12, 2.7.4.8
   dGDP + ADP <=> ATP + dGMP(2-)  (intracellular)
   Genes: Pat9b_3927

5. 2'-Deoxyguanosine 5'-monophosphate phosphohydrolase, EC 3.1.3.2, 3.1.3.31, 3.1.3.5, 3.1.3.6, 3.6.1.11
   H2O + dGMP(2-) <=> 2'-deoxyguanosine + phosphate  (intracellular)
   Genes: Pat9b_0580 or Pat9b_0990 or Pat9b_1731 or Pat9b_2735 or Pat9b_3074

6. Deoxyguanosine:orthophosphate ribosyltransferase, EC 2.4.2.1, 2.4.2.4
   guanine + 2-deoxy-alpha-D-ribose 1-phosphate(2-) <=> 2'-deoxyguanosine + phosphate  (intracellular)
   Genes: Pat9b_3323 or MetaCyc_GI0L_3407_MONOMER

7. dGTP triphosphohydrolase, EC 3.1.5.1
   H2O + dGTP(3-) <=> H(+) + triphosphate(4-) + 2'-deoxyguanosine  (intracellular)
   Genes: Pat9b_0741 or MetaCyc_GI0L_767_MONOMER

8. ATP:deoxyguanosine 5'-phosphotransferase, EC 2.7.1.113, 2.7.1.74
   H(+) + dGMP(2-) + ADP <=> ATP + 2'-deoxyguanosine  (intracellular)
   Genes: Pat9b_0580 or Pat9b_0990 or Pat9b_1731 or Pat9b_2735 or Pat9b_3074

9. 2'-Deoxyguanosine 5'-triphosphate diphosphohydrolase, EC 3.5.4.25, 3.6.1.-, 3.6.1.19, 3.6.1.23, 3.6.1.55, 3.6.1.56
   H2O + dGTP(3-) <=> H(+) + diphosphate(3-) + dGMP(2-)  (intracellular)
   Genes: Pat9b_3226

10. 5-phosphoribosylamine:diphosphate phospho-alpha-D-ribosyltransferase (glutamate-amidating), EC 2.4.2.14
   H2O + L-glutamine zwitterion + 5-phosphoribosyl diphosphate <=> diphosphate(3-) + 5-phosphonato-D-ribosylaminium(1-) + L-glutamate  (intracellular)
   Genes: Pat9b_2756 or MetaCyc_GI0L_2818_MONOMER

11. Xanthosine-5'-phosphate:L-glutamine amido-ligase (AMP-forming), EC 6.3.4.1, 6.3.5.2
   H2O + 5'-xanthylate(2-) + ATP + L-glutamine zwitterion <=> 2 H(+) + diphosphate(3-) + GMP(3-) + AMP + L-glutamate  (intracellular)
   Genes: Pat9b_1563 or Pat9b_2918 or MetaCyc_GI0L_849_MONOMER or MetaCyc_GI0L_1614_MONOMER or MetaCyc_GI0L_2987_MONOMER

12. 5'-Phosphoribosylformylglycinamide:L-glutamine amido-ligase (ADP-forming), EC 6.3.5.3
   H2O + ATP + L-glutamine zwitterion + N(2)-formyl-N(1)-(5-phospho-D-ribosyl)glycinamide(2-) <=> H(+) + 2-(Formamido)-N1-(5-prime-phosphoribosyl)acetamidine + ADP + L-glutamate + phosphate  (intracellular)
   Genes: Pat9b_2962 or MetaCyc_GI0L_3031_MONOMER

13. 2-(Formamido)-N1-(5-phosphoribosyl)acetamidine cyclo-ligase (ADP-forming), EC 6.3.3.1
   H(+) + ATP + 2-(Formamido)-N1-(5-prime-phosphoribosyl)acetamidine <=> H(+) + 5-amino-1-(5-phosphonato-D-ribosyl)imidazol-3-ium + ADP + phosphate  (intracellular)
   Genes: Pat9b_2898 or MetaCyc_GI0L_2967_MONOMER

14. 5-amino-1-(5-phospho-D-ribosyl)imidazole:carbon-dioxide ligase (ADP-forming), EC 6.3.4.18
   2 H(+) + 5-carboxylatoamino-1-(5-O-phosphonato-D-ribosyl)imidazole(3-) + ADP + phosphate <=> ATP + 5-amino-1-(5-phosphonato-D-ribosyl)imidazol-3-ium + bicarbonate  (intracellular)
   Genes: Pat9b_1004 or MetaCyc_GI0L_1039_MONOMER

15. 1-(5-phospho-D-ribosyl)-5-amino-4-imidazolecarboxylate carboxy-lyase, EC 4.1.1.21
   2 H(+) + 5-amino-1-(5-phosphonato-D-ribosyl)imidazole-4-carboxylate <=> CO(2) + 5-amino-1-(5-phosphonato-D-ribosyl)imidazol-3-ium  (intracellular)
   Genes: MetaCyc_GI0L_1039_MONOMER or MetaCyc_GI0L_1040_MONOMER or MetaCyc_GI0L_2349_MONOMER

16. allantoate amidinohydrolase (decarboxylating), EC 3.5.3.9
   2 H(+) + H2O + allantoate <=> CO(2) + NH4(+) + (S)-2-ureidoglycine  (intracellular)
   Genes: Pat9b_0804

17. 2-oxo-4-hydroxy-4-carboxy-5-ureidoimidazoline decarboxylase, EC 4.1.1.-, 4.1.1.n1
   H(+) + 5-hydroxy-2-oxo-4-ureido-2,5-dihydro-1H-imidazole-5-carboxylate <=> CO(2) + Allantoin  (intracellular)
   Genes: Pat9b_0805 or MetaCyc_GI0L_838_MONOMER

18. Allantoin amidohydrolase, EC 3.5.2.5
   H2O + Allantoin <=> H(+) + allantoate  (intracellular)
   Genes: Pat9b_0057 or Pat9b_0793 or MetaCyc_GI0L_58_MONOMER

19. Allantoate amidinohydrolase, EC 3.5.3.4
   H2O + allantoate <=> urea + (-)-ureidoglycolate  (intracellular)

20. (S)-ureidoglycolate urea-lyase (glyoxylate-forming), EC 4.3.2.3
   urea + glyoxylate <=> (-)-ureidoglycolate  (intracellular)
   Genes: MetaCyc_GI0L_872_MONOMER or MetaCyc_GI0L_1900_MONOMER

21. (S)(+)-Allantoin racemase, EC 5.1.99.3
   Allantoin <=> Allantoin  (intracellular)
   Genes: Pat9b_0792

22. ATP:carbamate phosphotransferase, EC 2.7.2.2
   2 H(+) + carbamoyl phosphate(2-) + ADP <=> CO(2) + NH4(+) + ATP  (intracellular)

23. Deoxyadenosine aminohydrolase, EC 3.5.4.17, 3.5.4.4
   H(+) + H2O + 2'-deoxyadenosine <=> NH4(+) + 2'-deoxyinosine  (intracellular)
   Genes: Pat9b_1755 or MetaCyc_GI0L_1809_MONOMER

24. Deoxyinosine:orthophosphate ribosyltransferase, EC 2.4.2.1, 2.4.2.4
   hypoxanthine + 2-deoxy-alpha-D-ribose 1-phosphate(2-) <=> phosphate + 2'-deoxyinosine  (intracellular)
   Genes: Pat9b_3323 or MetaCyc_GI0L_3407_MONOMER

25. Adenosine aminohydrolase, EC 3.5.4.4
   H(+) + H2O + adenosine <=> NH4(+) + inosine  (intracellular)
   Genes: Pat9b_1755 or MetaCyc_GI0L_1809_MONOMER

26. ATP:inosine 5'-phosphotransferase, EC 2.7.1.73
   H(+) + IMP(2-) + ADP <=> ATP + inosine  (intracellular)
   Genes: Pat9b_0987 or MetaCyc_GI0L_1022_MONOMER

27. Inosine 5'-monophosphate phosphohydrolase, EC 3.1.3.1, 3.1.3.31, 3.1.3.5
   inosine + phosphate <=> IMP(2-) + H2O  (intracellular)
   Genes: Pat9b_0580 or Pat9b_0990 or Pat9b_1731 or Pat9b_2735 or Pat9b_3074 or MetaCyc_GI0L_1025_MONOMER or MetaCyc_GI0L_3558_MONOMER

28. IMP:L-aspartate ligase (GDP-forming), EC 6.3.4.4
   H(+) + IMP(2-) + L-aspartate(1-) + GTP <=> 2 H(+) + GDP(2-) + N(6)-(1,2-dicarboxylatoethyl)-AMP(4-) + phosphate  (intracellular)
   Genes: Pat9b_3553 or MetaCyc_GI0L_3639_MONOMER

29. N6-(1,2-dicarboxyethyl)AMP AMP-lyase (fumarate-forming), EC 4.3.2.2
   AMP + fumarate(2-) <=> N(6)-(1,2-dicarboxylatoethyl)-AMP(4-)  (intracellular)
   Genes: Pat9b_1518 or MetaCyc_GI0L_1569_MONOMER

30. ATP:GMP phosphotransferase, EC 2.7.4.8
   H(+) + GMP(3-) + ATP <=> GDP(2-) + ADP  (intracellular)
   Genes: Pat9b_3927 or MetaCyc_GI0L_4029_MONOMER

31. guanosine-3',5'-bis(diphosphate) 3'-diphosphohydrolase, EC 3.1.7.2
   H(+) + guanosine 3',5'-bis(diphosphate) + H2O <=> diphosphate(3-) + GDP(2-)  (intracellular)
   Genes: Pat9b_3929 or MetaCyc_GI0L_4031_MONOMER

32. polyribonucleotide:phosphate guanylyltransferase, EC 2.7.7.8
   A 3'-phosphopolynucleotide + phosphate <=> GDP(2-) + A 3'-phosphopolynucleotide  (intracellular)
   Genes: Pat9b_0512

33. polyribonucleotide:phosphate adenylyltransferase, EC 2.7.7.8
   A 3'-phosphopolynucleotide + phosphate <=> A 3'-phosphopolynucleotide + ADP  (intracellular)
   Genes: Pat9b_0512

34. ATP:polynucleotide adenylyltransferase, EC 2.7.7.19, 2.7.7.48, 2.7.7.6
   ATP + A 3'-phosphopolynucleotide <=> diphosphate(3-) + A 3'-phosphopolynucleotide  (intracellular)
   Genes: Pat9b_0210 or Pat9b_0211 or Pat9b_3617 or Pat9b_3928

35. GTP:RNA guanylyltransferase (DNA-directed), EC 2.7.7.48, 2.7.7.6
   A 3'-phosphopolynucleotide + GTP <=> diphosphate(3-) + A 3'-phosphopolynucleotide  (intracellular)
   Genes: Pat9b_0210 or Pat9b_0211 or Pat9b_3617 or Pat9b_3928

36. ATP diphosphate-lyase (cyclizing; 3',5'-cyclic-AMP-forming), EC 4.6.1.1
   ATP <=> diphosphate(3-) + 3',5'-cyclic AMP(1-)  (intracellular)
   Genes: Pat9b_0157 or MetaCyc_GI0L_3476_MONOMER or MetaCyc_GI0L_163_MONOMER

37. Deoxyadenosine 5'-triphosphate:DNA deoxynucleotidyltransferase (DNA-directed), EC 2.7.7.7
   diphosphate(3-) + DNA <=> dATP + DNA  (intracellular)
   Genes: Pat9b_0002 or Pat9b_0536 or Pat9b_0578 or Pat9b_0765 or Pat9b_0789 or Pat9b_0978 or Pat9b_1070 or Pat9b_1488 or Pat9b_2159 or Pat9b_2288 or Pat9b_3948

38. 2'-Deoxyadenosine 5'-triphosphate:oxydized-thioredoxin 2'-oxidoreductase, EC 1.17.4.2
   thioredoxin + ATP <=> thioredoxin disulfide + H2O + dATP  (intracellular)
   Genes: Pat9b_0526

39. ATP:dADP phosphotransferase, EC 2.7.4.6
   ATP + dADP <=> dATP + ADP  (intracellular)
   Genes: Pat9b_2933 or Pat9b_1674 or Pat9b_2301 or MetaCyc_GI0L_3002_MONOMER

40. dATP:pyruvate 2-O-phosphotransferase, EC 2.7.1.40
   pyruvate + dATP <=> H(+) + dADP + phosphoenolpyruvate  (intracellular)
   Genes: Pat9b_1674 or Pat9b_2301 or Pat9b_2933

41. 2'-Deoxyadenosine 5'-diphosphate:oxidized-thioredoxin 2'-oxidoreductase, EC 1.17.4.1
   thioredoxin + ADP <=> thioredoxin disulfide + H2O + dADP  (intracellular)
   Genes: Pat9b_2710 or Pat9b_2711 or Pat9b_3024 or Pat9b_3025 or MetaCyc_GI0L_2773_MONOMER or MetaCyc_GI0L_3095_MONOMER

42. ATP:dAMP phosphotransferase, EC 2.7.4.11, 2.7.4.3
   dADP + ADP <=> ATP + dAMP  (intracellular)
   Genes: Pat9b_0985

43. 2'-Deoxyadenosine 5'-monophosphate phosphohydrolase, EC 3.1.3.5
   H2O + dAMP <=> 2'-deoxyadenosine + phosphate  (intracellular)
   Genes: Pat9b_0580 or Pat9b_0990 or Pat9b_1731 or Pat9b_2735 or Pat9b_3074

44. Deoxyadenosine:orthophosphate ribosyltransferase, EC 2.4.2.1, 2.4.2.4
   adenine + 2-deoxy-alpha-D-ribose 1-phosphate(2-) <=> 2'-deoxyadenosine + phosphate  (intracellular)
   Genes: Pat9b_3323 or MetaCyc_GI0L_3407_MONOMER

45. ATP:deoxyadenosine 5'-phosphotransferase, EC 2.7.1.74, 2.7.1.76
   H(+) + dAMP + ADP <=> ATP + 2'-deoxyadenosine  (intracellular)
   Genes: Pat9b_0580 or Pat9b_0990 or Pat9b_1731 or Pat9b_2735 or Pat9b_3074

46. 2'-Deoxyguanosine 5'-triphosphate:oxydized-thioredoxin 2'-oxidoreductase, EC 1.17.4.2
   thioredoxin + GTP <=> thioredoxin disulfide + H2O + dGTP(3-)  (intracellular)
   Genes: Pat9b_0526

47. ATP:dGDP phosphotransferase, EC 2.7.4.6
   H(+) + ATP + dGDP <=> dGTP(3-) + ADP  (intracellular)
   Genes: Pat9b_2933 or Pat9b_1674 or Pat9b_2301 or MetaCyc_GI0L_3002_MONOMER

48. Deoxyguanosine 5'-triphosphate:DNA deoxynucleotidyltransferase (DNA-directed), EC 2.7.7.7
   diphosphate(3-) + DNA <=> dGTP(3-) + DNA  (intracellular)
   Genes: Pat9b_0002 or Pat9b_0536 or Pat9b_0578 or Pat9b_0765 or Pat9b_0789 or Pat9b_0978 or Pat9b_1070 or Pat9b_1488 or Pat9b_2159 or Pat9b_2288 or Pat9b_3948

49. dGTP:pyruvate 2-O-phosphotransferase, EC 2.7.1.40
   pyruvate + dGTP(3-) <=> H(+) + dGDP + phosphoenolpyruvate  (intracellular)
   Genes: Pat9b_1674 or Pat9b_2301 or Pat9b_2933

50. AMP:diphosphate phospho-D-ribosyltransferase, EC 2.4.2.7, 2.4.2.8
   adenine + 5-phosphoribosyl diphosphate <=> diphosphate(3-) + AMP  (intracellular)
   Genes: Pat9b_0977 or MetaCyc_GI0L_1012_MONOMER

51. Xanthosine-5'-phosphate:ammonia ligase (AMP-forming), EC 6.3.4.1, 6.3.5.2
   2 H(+) + diphosphate(3-) + GMP(3-) + AMP <=> NH4(+) + 5'-xanthylate(2-) + ATP  (intracellular)
   Genes: Pat9b_1563 or Pat9b_2918 or MetaCyc_GI0L_2987_MONOMER

52. inosine-5'-phosphate:NADP+ oxidoreductase (aminating), EC 1.6.6.8, 1.7.1.7
   2 H(+) + GMP(3-) + NADPH <=> IMP(2-) + NH4(+) + NADP(+)  (intracellular)
   Genes: Pat9b_0677 or MetaCyc_GI0L_703_MONOMER

53. IMP:NAD+ oxidoreductase, EC 1.1.1.205
   H(+) + NADH(2-) + 5'-xanthylate(2-) <=> IMP(2-) + H2O + NAD(+)  (intracellular)
   Genes: Pat9b_2919 or MetaCyc_GI0L_2988_MONOMER

54. IMP:diphosphate phospho-D-ribosyltransferase, EC 2.4.2.8
   hypoxanthine + 5-phosphoribosyl diphosphate <=> diphosphate(3-) + IMP(2-)  (intracellular)
   Genes: Pat9b_0718 or MetaCyc_GI0L_744_MONOMER

55. Inosine 5'-triphosphate pyrophosphohydrolase, EC 3.6.1.-, 3.6.1.19, 3.6.1.8
   H2O + ITP(3-) <=> H(+) + diphosphate(3-) + IMP(2-)  (intracellular)
   Genes: Pat9b_3094 or Pat9b_3226

56. IMP 1,2-hydrolase (decyclizing), EC 2.1.2.3, 3.5.4.10
   IMP(2-) + H2O <=> 5-formamido-1-(5-phospho-D-ribosyl)imidazole-4-carboxamide(2-)  (intracellular)
   Genes: Pat9b_0224 or MetaCyc_GI0L_238_MONOMER

57. 10-Formyltetrahydrofolate:5'-phosphoribosyl-5-amino-4-imidazolecarboxamide formyltransferase, EC 2.1.2.3
   10-formyltetrahydrofolate(2-) + 5-amino-1-(5-phospho-D-ribosyl)imidazole-4-carboxamide(2-) <=> 5-formamido-1-(5-phospho-D-ribosyl)imidazole-4-carboxamide(2-) + (6S)-5,6,7,8-tetrahydrofolate  (intracellular)
   Genes: Pat9b_0224 or Pat9b_2292 or Pat9b_2899 or MetaCyc_GI0L_238_MONOMER

58. 5-formaminoimidazole-4-carboxamide-1-beta-D-ribofuranosyl 5'-monophosphate synthetase, EC 6.3.4.-
   ATP + 5-amino-1-(5-phospho-D-ribosyl)imidazole-4-carboxamide(2-) + formate <=> 5-formamido-1-(5-phospho-D-ribosyl)imidazole-4-carboxamide(2-) + ADP + phosphate  (intracellular)
   Genes: Pat9b_0224

59. 10-Formyltetrahydrofolate:5'-phosphoribosylglycinamide formyltransferase, EC 2.1.2.2
   H(+) + N(2)-formyl-N(1)-(5-phospho-D-ribosyl)glycinamide(2-) + (6S)-5,6,7,8-tetrahydrofolate <=> 10-formyltetrahydrofolate(2-) + N(1)-(5-phospho-D-ribosyl)glycinamide(1-)  (intracellular)
   Genes: Pat9b_2292 or Pat9b_2899 or Pat9b_0224 or MetaCyc_GI0L_2968_MONOMER

60. 5-Phospho-D-ribosylamine:glycine ligase (ADP-forming), EC 6.3.4.13
   H(+) + N(1)-(5-phospho-D-ribosyl)glycinamide(1-) + ADP + phosphate <=> glycine + ATP + 5-phosphonato-D-ribosylaminium(1-)  (intracellular)
   Genes: Pat9b_0223 or MetaCyc_GI0L_237_MONOMER

61. 5'-Inosinate phosphoribohydrolase, EC 3.2.2.12
   hypoxanthine + D-ribose 5-phosphate <=> IMP(2-) + H2O  (intracellular)
   Genes: Pat9b_0718

62. XMP:pyrophosphate phosphoribosyltransferase, EC 2.4.2.22, 2.4.2.8
   9H-xanthine + 5-phosphoribosyl diphosphate <=> diphosphate(3-) + 5'-xanthylate(2-)  (intracellular)
   Genes: Pat9b_0718 or Pat9b_0824 or MetaCyc_GI0L_857_MONOMER

63. GMP:diphosphate 5-phospho-alpha-D-ribosyltransferase, EC 2.4.2.22, 2.4.2.7, 2.4.2.8
   guanine + 5-phosphoribosyl diphosphate <=> diphosphate(3-) + GMP(3-)  (intracellular)
   Genes: Pat9b_0718 or Pat9b_0824 or Pat9b_0977 or MetaCyc_GI0L_744_MONOMER

64. Guanosine 5'-monophosphate phosphohydrolase, EC 3.1.3.1, 3.1.3.2, 3.1.3.25, 3.1.3.31, 3.1.3.5, 3.1.3.6, 3.6.1.11
   guanosine + phosphate <=> GMP(3-) + H2O  (intracellular)
   Genes: Pat9b_0580 or Pat9b_0990 or Pat9b_1731 or Pat9b_2735 or Pat9b_3074 or MetaCyc_GI0L_1025_MONOMER or MetaCyc_GI0L_3558_MONOMER

65. ATP:guanosine 5'-phosphotransferase, EC 2.7.1.73
   H(+) + GMP(3-) + ADP <=> ATP + guanosine  (intracellular)
   Genes: Pat9b_0987 or MetaCyc_GI0L_1022_MONOMER

66. guanosine:phosphate alpha-D-ribosyltransferase, EC 2.4.2.1, 2.4.2.15
   guanine + alpha-D-ribose 1-phosphate(2-) <=> guanosine + phosphate  (intracellular)
   Genes: Pat9b_3323

67. GTP diphosphohydrolase (diphosphate-forming), EC 3.5.4.25, 3.6.1.19, 3.6.1.55, 3.6.1.8, 3.6.1.9
   H2O + GTP <=> H(+) + diphosphate(3-) + GMP(3-)  (intracellular)
   Genes: Pat9b_3094 or Pat9b_3226

68. ATP:sulfate adenylyltransferase, EC 2.7.7.4
   H(+) + ATP + sulfate <=> diphosphate(3-) + adenosine 5'-phosphosulfate  (intracellular)
   Genes: Pat9b_3081 or Pat9b_3082 or MetaCyc_GI0L_3161_MONOMER or MetaCyc_GI0L_3160_MONOMER

69. ATP:adenylylsulfate 3'-phosphotransferase, EC 2.7.1.25
   H(+) + 3'-phosphoadenosine-5'-phosphosulfate + ADP <=> adenosine 5'-phosphosulfate + ATP  (intracellular)
   Genes: Pat9b_3080 or Pat9b_3537 or MetaCyc_GI0L_3159_MONOMER

70. XTP pyrophosphohydrolase, EC 3.6.1.-, 3.6.1.19
   H(+) + diphosphate(3-) + 5'-xanthylate(2-) <=> XTP(3-) + H2O  (intracellular)
   Genes: Pat9b_3226

71. ATP diphosphohydrolase (diphosphate-forming), EC 3.6.1.8, 6.5.1.1, 6.5.1.3
   H2O + ATP <=> H(+) + diphosphate(3-) + AMP  (intracellular)
   Genes: Pat9b_3094

72. 2'-Deoxyinosine-5'-triphosphate pyrophosphohydrolase, EC 3.6.1.-, 3.6.1.19
   dITP + H2O <=> H(+) + diphosphate(3-) + dIMP  (intracellular)
   Genes: Pat9b_3226

73. GTP diphosphate-lyase (cyclizing; 3',5'-cyclic-GMP-forming), EC 4.6.1.1, 4.6.1.2
   diphosphate(3-) + 3',5'-cyclic GMP(1-) <=> GTP  (intracellular)
   Genes: Pat9b_0157

74. 1-(5'-Phosphoribosyl)-5-amino-4-imidazolecarboxamide:pyrophosphate phosphoribosyltransferase, EC 2.4.2.7
   5-phosphoribosyl diphosphate + 5-amino-4-imidazolecarboxyamide <=> diphosphate(3-) + 5-amino-1-(5-phospho-D-ribosyl)imidazole-4-carboxamide(2-)  (intracellular)
   Genes: Pat9b_0977

75. 1-(5'-Phosphoribosyl)-5-amino-4-(N-succinocarboxamide)-imidazole AMP-lyase, EC 4.3.2.2
   (2S)-2-[5-amino-1-(5-O-phosphonato-beta-D-ribosyl)imidazole-4-carboxamido]succinate <=> 5-amino-1-(5-phospho-D-ribosyl)imidazole-4-carboxamide(2-) + fumarate(2-)  (intracellular)
   Genes: Pat9b_1518 or MetaCyc_GI0L_1569_MONOMER

76. Xanthosine 5'-phosphate phosphohydrolase, EC 3.1.3.5
   H2O + 5'-xanthylate(2-) <=> xanthosine + phosphate  (intracellular)
   Genes: Pat9b_0580 or Pat9b_0990 or Pat9b_1731 or Pat9b_2735 or Pat9b_3074 or MetaCyc_GI0L_1025_MONOMER or MetaCyc_GI0L_3558_MONOMER

77. Xanthosine:orthophosphate ribosyltransferase, EC 2.4.2.-, 2.4.2.1
   9H-xanthine + alpha-D-ribose 1-phosphate(2-) <=> xanthosine + phosphate  (intracellular)
   Genes: Pat9b_3323 or MetaCyc_GI0L_3407_MONOMER

78. hypoxanthine:NAD+ oxidoreductase, EC 1.1.1.204, 1.17.1.4
   H2O + hypoxanthine + NAD(+) <=> H(+) + NADH(2-) + 9H-xanthine  (intracellular)
   Genes: Pat9b_1958 or Pat9b_1959 or MetaCyc_GI0L_2013_MONOMER or MetaCyc_GI0L_2012_MONOMER

79. xanthine:NAD+ oxidoreductase, EC 1.1.1.204, 1.17.1.4
   H(+) + NADH(2-) + 7,9-dihydro-1H-purine-2,6,8(3H)-trione <=> 9H-xanthine + H2O + NAD(+)  (intracellular)
   Genes: Pat9b_1958 or Pat9b_1959

80. urate,NADH:oxygen oxidoreductase (5-hydroxyisourate forming), EC 1.14.13.113
   H(+) + NADH(2-) + dioxygen + 7,9-dihydro-1H-purine-2,6,8(3H)-trione <=> 5-hydroxyisouric acid + H2O + NAD(+)  (intracellular)
   Genes: Pat9b_1955

81. 5-hydroxyisourate amidohydrolase, EC 3.5.2.17
   H(+) + 5-hydroxy-2-oxo-4-ureido-2,5-dihydro-1H-imidazole-5-carboxylate <=> 5-hydroxyisouric acid + H2O  (intracellular)
   Genes: Pat9b_0806 or MetaCyc_GI0L_839_MONOMER

82. Urate:oxygen oxidoreductase, EC 1.7.3.3
   H2O + dioxygen + 7,9-dihydro-1H-purine-2,6,8(3H)-trione <=> 5-hydroxyisouric acid + hydrogen peroxide  (intracellular)
   Genes: Pat9b_1955

83. Guanine aminohydrolase, EC 3.5.4.3
   H(+) + H2O + guanine <=> NH4(+) + 9H-xanthine  (intracellular)
   Genes: Pat9b_1960 or MetaCyc_GI0L_2014_MONOMER

84. Hypoxanthine:oxygen oxidoreductase, EC 1.17.1.4, 1.17.3.2, 1.2.3.11
   H2O + hypoxanthine + dioxygen <=> 9H-xanthine + hydrogen peroxide  (intracellular)
   Genes: Pat9b_1958 or Pat9b_1959

85. Xanthine:oxygen oxidoreductase, EC 1.17.3.2
   hydrogen peroxide + 7,9-dihydro-1H-purine-2,6,8(3H)-trione <=> 9H-xanthine + H2O + dioxygen  (intracellular)
   Genes: Pat9b_1958 or Pat9b_1959

86. ATP:GDP phosphotransferase, EC 2.7.4.6, 2.7.4.8
   H(+) + GTP + ADP <=> ATP + GDP(2-)  (intracellular)
   Genes: Pat9b_2933 or Pat9b_1674 or Pat9b_2301 or MetaCyc_GI0L_3002_MONOMER

87. GTP phosphohydrolase, EC 3.6.1.15, 3.6.1.3, 3.6.1.5, 3.6.5.-, 3.6.5.1, 3.6.5.2, 3.6.5.3, 3.6.5.4, 3.6.5.5, 3.6.5.6, 3.6.5.n1
   H(+) + H2O + GTP <=> H(+) + GDP(2-) + phosphate  (intracellular)
   Genes: MetaCyc_GI0L_2994_MONOMER or MetaCyc_GI0L_3655_MONOMER

88. inosine:phosphate alpha-D-ribosyltransferase, EC 2.4.2.1, 2.4.2.15, 2.4.2.44
   hypoxanthine + alpha-D-ribose 1-phosphate(2-) <=> inosine + phosphate  (intracellular)
   Genes: Pat9b_3323 or MetaCyc_GI0L_3407_MONOMER

89. ATP:D-ribose-5-phosphate diphosphotransferase, EC 2.7.6.1
   H(+) + AMP + 5-phosphoribosyl diphosphate <=> ATP + D-ribose 5-phosphate  (intracellular)
   Genes: Pat9b_2350 or MetaCyc_GI0L_2407_MONOMER

90. D-Ribose 1,5-phosphomutase, EC 5.4.2.2, 5.4.2.7
   alpha-D-ribose 1-phosphate(2-) <=> D-ribose 5-phosphate  (intracellular)
   Genes: Pat9b_3324 or Pat9b_1097 or MetaCyc_GI0L_3408_MONOMER

91. AMP phosphoribohydrolase, EC 3.2.2.4
   adenine + D-ribose 5-phosphate <=> AMP + H2O  (intracellular)
   Genes: Pat9b_2446 or MetaCyc_GI0L_2505_MONOMER

92. ADP-ribose ribophosphohydrolase, EC 3.6.1.-, 3.6.1.13, 3.6.1.21, 3.6.1.53
   H2O + ADP-D-ribose <=> 2 H(+) + AMP + D-ribose 5-phosphate  (intracellular)
   Genes: Pat9b_3383 or Pat9b_3696 or MetaCyc_GI0L_3467_MONOMER

93. 1-(5-Phosphoribosyl)-5-amino-4-carboxyimidazole:L-aspartate ligase (ADP-forming), EC 6.3.2.6
   H(+) + (2S)-2-[5-amino-1-(5-O-phosphonato-beta-D-ribosyl)imidazole-4-carboxamido]succinate + ADP + phosphate <=> ATP + L-aspartate(1-) + 5-amino-1-(5-phosphonato-D-ribosyl)imidazole-4-carboxylate  (intracellular)
   Genes: Pat9b_2878 or MetaCyc_GI0L_2947_MONOMER

94. 5-carboxyamino-1-(5-phospho-D-ribosyl)imidazole carboxymutase, EC 5.4.99.18
   5-amino-1-(5-phosphonato-D-ribosyl)imidazole-4-carboxylate <=> 5-carboxylatoamino-1-(5-O-phosphonato-D-ribosyl)imidazole(3-)  (intracellular)
   Genes: Pat9b_1005

95. ATP:ADP phosphatransferase, EC 2.4.2.12, 2.7.4.6, 3.6.4.10
   ATP + ADP <=> ATP + ADP  (intracellular)
   Genes: Pat9b_2933 or Pat9b_1674 or Pat9b_2301

96. ATP:AMP phosphotransferase, EC 2.7.4.3
   AMP + ATP <=> 2 ADP  (intracellular)
   Genes: Pat9b_0985 or MetaCyc_GI0L_1020_MONOMER

97. ATP:IDP phosphotransferase, EC 2.7.4.6
   H(+) + ATP + IDP <=> ITP(3-) + ADP  (intracellular)
   Genes: Pat9b_2933

98. guanosine 3'-diphosphate 5'-triphosphate 5'-phosphohydrolase, EC 3.6.1.11, 3.6.1.40
   2 H(+) + guanosine 3',5'-bis(diphosphate) + phosphate <=> H(+) + guanosine 3'-diphosphate 5'-triphosphate + H2O  (intracellular)
   Genes: Pat9b_0138 or Pat9b_2908 or MetaCyc_GI0L_140_MONOMER

99. ATP:GTP 3'-diphosphotransferase, EC 2.7.6.5
   H(+) + AMP + guanosine 3'-diphosphate 5'-triphosphate <=> ATP + GTP  (intracellular)
   Genes: Pat9b_3095 or MetaCyc_GI0L_3174_MONOMER

100. P1,P4-bis(5'-adenosyl)-tetraphosphate nucleotidebisphosphohydrolase, EC 3.6.1.41
   2 H(+) + 2 ADP <=> P(1),P(4)-bis(5'-adenosyl) tetraphosphate(4-) + H2O  (intracellular)
   Genes: Pat9b_0631

101. 2',3'-Cyclic GMP 3'-nucleotidohydrolase, EC 3.1.4.16
   H2O + 2',3'-cyclic GMP <=> H(+) + 3'-GMP  (intracellular)
   Genes: Pat9b_3538

102. 2',3'-Cyclic AMP 3'-nucleotidohydrolase, EC 3.1.4.16
   H2O + 2',3'-cyclic AMP <=> H(+) + 3'-AMP  (intracellular)
   Genes: Pat9b_3538

103. ATP phosphohydrolase, EC 3.6.3.6
   H2O + ATP <=> H(+) + ADP + phosphate  (intracellular)
   Genes: Pat9b_3094 or MetaCyc_GI0L_457_MONOMER or MetaCyc_GI0L_169_MONOMER or MetaCyc_GI0L_522_MONOMER or MetaCyc_GI0L_5915_MONOMER or MetaCyc_GI0L_5840_MONOMER or MetaCyc_GI0L_4073_MONOMER

104. ATP:dIDP phosphotransferase, EC 2.7.4.6
   dIDP + ATP <=> dITP + ADP  (intracellular)
   Genes: Pat9b_2933

105. ATP:adenosine 5'-phosphotransferase, EC 2.7.1.20, 2.7.1.74
   H(+) + AMP + ADP <=> adenosine + ATP  (intracellular)
   Genes: Pat9b_0580 or Pat9b_0990 or Pat9b_1731 or Pat9b_2735 or Pat9b_3074

106. Adenosine 5'-monophosphate phosphohydrolase, EC 3.1.3.1, 3.1.3.2, 3.1.3.31, 3.1.3.5, 3.1.3.6, 3.6.1.11, 3.6.1.5, 3.6.1.9
   adenosine + phosphate <=> AMP + H2O  (intracellular)
   Genes: Pat9b_0580 or Pat9b_0990 or Pat9b_1731 or Pat9b_2735 or Pat9b_3074 or MetaCyc_GI0L_1025_MONOMER or MetaCyc_GI0L_3558_MONOMER

107. Adenosine:phosphate alpha-D-ribosyltransferase, EC 2.4.2.1, 2.4.2.28
   adenosine + phosphate <=> adenine + alpha-D-ribose 1-phosphate(2-)  (intracellular)
   Genes: Pat9b_3323 or MetaCyc_GI0L_3407_MONOMER

108. Adenosine ribohydrolase, EC 3.2.2.1, 3.2.2.7, 3.2.2.8
   H2O + adenosine <=> adenine + beta-D-ribose  (intracellular)
   Genes: Pat9b_3323

Genes: Pat9b_1674, Pat9b_2301, Pat9b_2933, Pat9b_1660, MetaCyc_GI0L_1725_MONOMER, MetaCyc_GI0L_2358_MONOMER, Pat9b_2350, MetaCyc_GI0L_2407_MONOMER, Pat9b_3324, Pat9b_1097, MetaCyc_GI0L_3408_MONOMER, Pat9b_2710, Pat9b_2711, Pat9b_3024, Pat9b_3025, MetaCyc_GI0L_2772_MONOMER, MetaCyc_GI0L_3094_MONOMER, Pat9b_0804, Pat9b_2756, MetaCyc_GI0L_2818_MONOMER, Pat9b_0223, MetaCyc_GI0L_237_MONOMER, Pat9b_2292, Pat9b_2899, Pat9b_0224, MetaCyc_GI0L_2968_MONOMER, Pat9b_2898, MetaCyc_GI0L_2967_MONOMER, MetaCyc_GI0L_238_MONOMER, Pat9b_1518, MetaCyc_GI0L_1569_MONOMER, Pat9b_2878, MetaCyc_GI0L_2947_MONOMER, Pat9b_0512, Pat9b_0157, MetaCyc_GI0L_3476_MONOMER, MetaCyc_GI0L_163_MONOMER, Pat9b_0210, Pat9b_0211, Pat9b_3617, Pat9b_3928, Pat9b_0526, Pat9b_0002, Pat9b_0536, Pat9b_0578, Pat9b_0765, Pat9b_0789, Pat9b_0978, Pat9b_1070, Pat9b_1488, Pat9b_2159, Pat9b_2288, Pat9b_3948, MetaCyc_GI0L_3002_MONOMER, MetaCyc_GI0L_2773_MONOMER, MetaCyc_GI0L_3095_MONOMER, Pat9b_0985, MetaCyc_GI0L_1020_MONOMER, Pat9b_3553, MetaCyc_GI0L_3639_MONOMER, Pat9b_0580, Pat9b_0990, Pat9b_1731, Pat9b_2735, Pat9b_3074, MetaCyc_GI0L_1025_MONOMER, MetaCyc_GI0L_3558_MONOMER, Pat9b_0977, MetaCyc_GI0L_1012_MONOMER, Pat9b_1755, MetaCyc_GI0L_1809_MONOMER, Pat9b_3323, MetaCyc_GI0L_3407_MONOMER, Pat9b_2446, MetaCyc_GI0L_2505_MONOMER, Pat9b_0987, MetaCyc_GI0L_1022_MONOMER, Pat9b_0677, MetaCyc_GI0L_703_MONOMER, Pat9b_2919, MetaCyc_GI0L_2988_MONOMER, Pat9b_1563, Pat9b_2918, MetaCyc_GI0L_2987_MONOMER, MetaCyc_GI0L_849_MONOMER, MetaCyc_GI0L_1614_MONOMER, Pat9b_0718, MetaCyc_GI0L_744_MONOMER, Pat9b_0824, MetaCyc_GI0L_857_MONOMER, Pat9b_3927, MetaCyc_GI0L_4029_MONOMER, Pat9b_1960, MetaCyc_GI0L_2014_MONOMER, Pat9b_0057, Pat9b_0793, MetaCyc_GI0L_58_MONOMER, Pat9b_0792, Pat9b_0806, MetaCyc_GI0L_839_MONOMER, Pat9b_3929, MetaCyc_GI0L_4031_MONOMER, Pat9b_0138, Pat9b_2908, MetaCyc_GI0L_140_MONOMER, Pat9b_3095, MetaCyc_GI0L_3174_MONOMER, Pat9b_0631, Pat9b_3081, Pat9b_3082, MetaCyc_GI0L_3161_MONOMER, MetaCyc_GI0L_3160_MONOMER, Pat9b_3080, Pat9b_3537, MetaCyc_GI0L_3159_MONOMER, Pat9b_1958, Pat9b_1959, MetaCyc_GI0L_2013_MONOMER, MetaCyc_GI0L_2012_MONOMER, Pat9b_2962, MetaCyc_GI0L_3031_MONOMER, Pat9b_3094, Pat9b_3226, Pat9b_3538, Pat9b_0741, MetaCyc_GI0L_767_MONOMER, MetaCyc_GI0L_457_MONOMER, MetaCyc_GI0L_169_MONOMER, MetaCyc_GI0L_522_MONOMER, MetaCyc_GI0L_5915_MONOMER, MetaCyc_GI0L_5840_MONOMER, MetaCyc_GI0L_4073_MONOMER, Pat9b_3383, Pat9b_3696, MetaCyc_GI0L_3467_MONOMER, Pat9b_1004, MetaCyc_GI0L_1039_MONOMER, Pat9b_1005, Pat9b_0805, MetaCyc_GI0L_838_MONOMER, Pat9b_1955, MetaCyc_GI0L_1040_MONOMER, MetaCyc_GI0L_2349_MONOMER, MetaCyc_GI0L_872_MONOMER, MetaCyc_GI0L_1900_MONOMER, MetaCyc_GI0L_2994_MONOMER, MetaCyc_GI0L_3655_MONOMER

Subsystem: Purine metabolism